SRR9205621.asm1 (Gibbons-Lab/2021_microbiome_course_data): Riboflavin metabolism
Organism: an organism or community that the file does not name
3 reactions and 4 genes.
The model file names no subsystems; reactions are grouped by the subsystem or pathway that their identifiers have in BiGG, VMH, KEGG or MetaCyc, so a group may be only a fragment of its pathway.

reaction | equation | compartment | EC | gene rule | PMID
ACP1_FMN: Acid phosphatase (FMN) | FMN C17H19N4O9P + H2O → Phosphate + Riboflavin C17H20N4O6 | cytosol | 3.1.3.102, 3.1.3.2 | k141_26_63 or k141_58_55 | -
GTPCII: GTP cyclohydrolase II | GTP + 3 H2O → 2 5 Diamino 6 hydroxy 4 5 phosphoribosylamino pyrimidine + Formate + 2 H+ + Diphosphate | cytosol | - | k141_24_144 | -
DHPPDA: Diaminohydroxyphosphoribosylaminopyrimidine deaminase | 2 5 Diamino 6 hydroxy 4 5 phosphoribosylamino pyrimidine + H2O + H+ → 5-Amino-6-(5'-phosphoribosylamino)uracil + Ammonium | cytosol | - | k141_22_35 | -

Genes: k141_26_63, k141_58_55, k141_22_35, k141_24_144